EMBL GEMs Laribacter hongkongensis HLHK9: Glycine and Serine Metabolism
Organism: Laribacter hongkongensis HLHK9
7 reactions and 6 genes.
The model file names no subsystems; reactions are grouped by the subsystem or pathway that their identifiers have in BiGG, VMH, KEGG or MetaCyc, so a group may be only a fragment of its pathway.

1. D-serine dehydrogenase (DSERDHr)
   Nicotinamide adenine dinucleotide phosphate + D-Serine <=> 2-Aminomalonate semialdehyde + H+ + Nicotinamide adenine dinucleotide phosphate - reduced  (cytosol)
   Genes: WP_012698315.1

2. L-serine dehydrogenase (LSERDHr), EC 1.1.1.276
   Nicotinamide adenine dinucleotide phosphate + L-Serine <=> 2-Aminomalonate semialdehyde + H+ + Nicotinamide adenine dinucleotide phosphate - reduced  (cytosol)
   Genes: WP_012698315.1

3. Phosphoglycerate dehydrogenase (PGCD), EC 1.1.1.95
   3-Phospho-D-glycerate + Nicotinamide adenine dinucleotide => 3-Phosphohydroxypyruvate + H+ + Nicotinamide adenine dinucleotide - reduced  (cytosol)
   Genes: WP_012697655.1

4. Phosphoserine transaminase (PSERT), EC 2.6.1.52
   3-Phosphohydroxypyruvate + L-Glutamate => 2-Oxoglutarate + O-Phospho-L-serine  (cytosol)
   Genes: WP_012697309.1

5. Phosphoserine phosphatase (L-serine) (PSP_L), EC 3.1.3.3
   H2O + O-Phospho-L-serine => Phosphate + L-Serine  (cytosol)
   Genes: WP_012696533.1

6. L-serine deaminase (SERD_L), EC 4.3.1.19
   L-Serine => Ammonium + Pyruvate  (cytosol)
   Genes: WP_012696459.1 or WP_012697735.1

7. L-threonine dehydrogenase (THRD), EC 1.1.1.103
   Nicotinamide adenine dinucleotide + L-Threonine => L-2-Amino-3-oxobutanoate + H+ + Nicotinamide adenine dinucleotide - reduced  (cytosol)